iCN718 strain model 1401639.4, a genome-scale metabolic model of Acinetobacter baumannii strain 1401639.4: subsystems with one or two reactions

Pentose and glucuronate interconversions
1. UDPglucose 6-dehydrogenase (UDPGD), EC 1.1.1.22
   H2O + 2 NAD+ + UDPglucose ⇌ 3 H+ + 2 NADH + UDP-D-glucuronate  (cytosol)
   Genes: ABAYE3802

Galactose metabolism
1. UTP-glucose-1-phosphate uridylyltransferase (irreversible) (GALUi), EC 2.7.7.64, 2.7.7.9
   D-Glucose 1-phosphate + H+ + UTP C9H11N2O15P3 ⇌ Diphosphate + UDPglucose  (cytosol)
   Genes: ABAYE3803
2. UDPglucose 4-epimerase (UDPG4E), EC 5.1.3.2
   UDPglucose ⇌ UDPgalactose  (cytosol)
   Genes: ABAYE1562

Ascorbate and aldarate metabolism
1. Aldehyde dehydrogenase  D Glucuronolactone  NADH (ALDD32), EC 1.2.1.3
   D Glucurone C6H8O6 + 2 H2O + NAD+ ⇌ D-Glucarate + 3 H+ + NADH  (cytosol)
   Genes: ABAYE1028 or ABAYE1460 or ABAYE2333 or ABAYE2837

Inositol metabolism
1. Methylmalonate-semialdehyde dehydrogenase (malonic semialdehyde) (MMSAD3), EC 1.2.1, 1.2.1.18, 1.2.1.27
   CoA + Malonate semialdehyde + NAD+ → Acetyl-CoA + CO2 + NADH  (cytosol)
   Genes: ABAYE1296 or ABAYE3768

Taurine and hypotaurine metabolism
1. Taurine dioxygenase (TAUDO), EC 1.14.11.17
   2-Oxoglutarate + O2 + Taurine C2H7NO3S → Aminoacetaldehyde + CO2 + H+ + Sulfite + Succinate  (cytosol)
   Genes: ABAYE2209

D-Glutamine and D-glutamate metabolism
1. GMNA
   D glutamine → D-Glutamate + Ammonium  (cytosol)
   Genes: ABAYE2832 or ABAYE2188
2. Glutamate racemase (GLUR), EC 5.1.1.3
   D-Glutamate ⇌ L-Glutamate  (cytosol)
   Genes: ABAYE0082 or ABAYE3395

D-Alanine metabolism
1. Alanine racemase (ALAR), EC 5.1.1.1
   L-Alanine ⇌ D-Alanine  (cytosol)
   Genes: ABAYE1380 or ABAYE3773
2. D-alanine-D-alanine ligase (reversible) (ALAALAr), EC 6.3.2.4
   2 D-Alanine + ATP C10H12N5O13P3 → ADP C10H12N5O10P2 + D-Alanyl-D-alanine + H+ + Phosphate  (cytosol)
   Genes: ABAYE0150

Coenzymes and prosthetic groups
1. Folate reductase (FOLR2), EC 1.5.1.3
   7,8-Dihydrofolate + NADP+ → Folate + NADPH  (cytosol)
   Genes: ABAYE3315 or ABAYE3644

Biomass and maintenance functions
1. ATP maintenance requirement (ATPM), EC 3.6.1.15, 3.6.1.3, 3.6.1.5
   ATP C10H12N5O13P3 + H2O → ADP C10H12N5O10P2 + H+ + Phosphate  (cytosol)
2. BIOMASS__3
   46 ATP C10H12N5O13P3 + 0.03 Cav c + 0.02 Lipids c + 0.005 Lps c + 0.027 Peptido + 0.04 Phospholipid c + 0.6 protein + 0.19 RNA c → 46 ADP C10H12N5O10P2 + Biomass: total + 46 Phosphate  (cytosol)

IMAL transport
1. Maltose transport in via proton symport (MALTt2)
   H+ [extracellular space] + Maltose C12H22O11 [extracellular space] → H+ [cytosol] + Maltose C12H22O11 [cytosol]

FRU transport
1. D-fructose transport via PEP:Pyr PTS (FRUpts)
   D-Fructose [extracellular space] + Phosphoenolpyruvate [cytosol] → D-Fructose 1-phosphate [cytosol] + Pyruvate [cytosol]

GLC transport
1. D-glucose transport via ABC system (GLCabc), EC 3.6.3.17
   ATP C10H12N5O13P3 [cytosol] + D-Glucose [extracellular space] + H2O [cytosol] → ADP C10H12N5O10P2 [cytosol] + D-Glucose [cytosol] + H+ [cytosol] + Phosphate [cytosol]

GLUC transport
1. D gluconate transport via proton symport (GLCNt2ir)
   D Gluconate C6H11O7 [extracellular space] + H+ [extracellular space] → D Gluconate C6H11O7 [cytosol] + H+ [cytosol]

MLT transport
1. Maltose transport via ABC system (MALTabc), EC 3.6.3.19
   ATP C10H12N5O13P3 [cytosol] + H2O [cytosol] + Maltose C12H22O11 [extracellular space] → ADP C10H12N5O10P2 [cytosol] + H+ [cytosol] + Maltose C12H22O11 [cytosol] + Phosphate [cytosol]

MNT transport
1. Mannitol transport via PEP:Pyr PTS (MNLpts)
   D-Mannitol [extracellular space] + Phosphoenolpyruvate [cytosol] → D-Mannitol 1-phosphate [cytosol] + Pyruvate [cytosol]

NAGA transport
1. N-Acetyl-D-glucosamine transport via PEP:Pyr PTS (ACGApts)
   N-Acetyl-D-glucosamine [extracellular space] + Phosphoenolpyruvate [cytosol] → N-Acetyl-D-glucosamine 6-phosphate [cytosol] + Pyruvate [cytosol]

SUC transport
1. Sucrose transport in via ABC transport (SUCRabc)
   ATP C10H12N5O13P3 [cytosol] + H2O [cytosol] + Sucrose C12H22O11 [extracellular space] → ADP C10H12N5O10P2 [cytosol] + H+ [cytosol] + Phosphate [cytosol] + Sucrose C12H22O11 [cytosol]

TRE transport
1. Trehalose transport in via proton symporter (TREt2)
   H+ [extracellular space] + Trehalose [extracellular space] → H+ [cytosol] + Trehalose [cytosol]

2PG transport
1. D Glycerate 2 phosphate transport inout via proton symport (2PGt6)
   D-Glycerate 2-phosphate [extracellular space] + H+ [extracellular space] → D-Glycerate 2-phosphate [cytosol] + H+ [cytosol]

3PG transport
1. 3 Phospho D glycerate transport inout via proton symport (3PGt6)
   3-Phospho-D-glycerate [extracellular space] + H+ [extracellular space] → 3-Phospho-D-glycerate [cytosol] + H+ [cytosol]

AKG transport
1. 2 oxoglutarate reversible transport via symport (AKGt2r)
   2-Oxoglutarate [extracellular space] + H+ [extracellular space] → 2-Oxoglutarate [cytosol] + H+ [cytosol]
   Genes: ABAYE0815

CIT transport
1. Citrate reversible transport via symport (CITt2r)
   Citrate [extracellular space] + H+ [extracellular space] → Citrate [cytosol] + H+ [cytosol]

FORMATE transport
1. Formate transport via diffusion (FORt)
   Formate [extracellular space] → Formate [cytosol]

ICIT transport
1. Isocitrate transport inout via proton symport (ICITt2)
   H+ [extracellular space] + Isocitrate [extracellular space] → H+ [cytosol] + Isocitrate [cytosol]

MAL transport
1. Malate transport via proton symport (2 H) (MALt2_2)
   2 H+ [extracellular space] + L-Malate [extracellular space] → 2 H+ [cytosol] + L-Malate [cytosol]
   Genes: ABAYE1360 or ABAYE1202
2. SUCMALt
   L-Malate [cytosol] + Succinate [extracellular space] ⇌ L-Malate [extracellular space] + Succinate [cytosol]

SUCC transport
1. Succinate transport via proton symport (SUCCt2r)
   H+ [extracellular space] + Succinate [extracellular space] → H+ [cytosol] + Succinate [cytosol]
   Genes: ABAYE2858
2. Succinate transport via ABC system (SUCCabc)
   ATP C10H12N5O13P3 [cytosol] + H2O [cytosol] + Succinate [extracellular space] → ADP C10H12N5O10P2 [cytosol] + H+ [cytosol] + Phosphate [cytosol] + Succinate [cytosol]

GLYCOLATE transport
1. Glycolate transport via diffusion (GLYCLTt)
   Glycolate C2H3O3 [extracellular space] → Glycolate C2H3O3 [cytosol]

NO3 transport
1. Nitrate transport, extracellular (NO3t)
   Nitrate [extracellular space] → Nitrate [cytosol]
   Genes: ABAYE1150 or ABAYE1725 or ABAYE1768 or ABAYE1785

PI transport
1. Phosphate transport in/out via three Na+ symporter (PIt7)
   3 Sodium [extracellular space] + Phosphate [extracellular space] → 3 Sodium [cytosol] + Phosphate [cytosol]
   Genes: ABAYE3171

SLF transport
1. Sulfate transport via ABC system (SULabc), EC 3.6.3.25
   ATP C10H12N5O13P3 [cytosol] + H2O [cytosol] + Sulfate [extracellular space] → ADP C10H12N5O10P2 [cytosol] + H+ [cytosol] + Phosphate [cytosol] + Sulfate [cytosol]
   Genes: ABAYE0928 and ABAYE0926 and ABAYE0930 and ABAYE0927

ASP transport
1. L-aspartate transport via ABC system (ASPabc), EC 3.6.3.21
   L-Aspartate [extracellular space] + ATP C10H12N5O13P3 [cytosol] + H2O [cytosol] → ADP C10H12N5O10P2 [cytosol] + L-Aspartate [cytosol] + H+ [cytosol] + Phosphate [cytosol]
   Genes: artP and ABAYE2160 and ABAYE2161 and ABAYE2159
2. L aspartate reversible transport via proton symport (ASPt2r)
   L-Aspartate [extracellular space] + H+ [extracellular space] → L-Aspartate [cytosol] + H+ [cytosol]
   Genes: ABAYE3346

CYS transport
1. L-cysteine transport via ABC system (CYSabc), EC 3.6.3.21
   ATP C10H12N5O13P3 [cytosol] + L-Cysteine [extracellular space] + H2O [cytosol] → ADP C10H12N5O10P2 [cytosol] + L-Cysteine [cytosol] + H+ [cytosol] + Phosphate [cytosol]
2. L cysteine reversible transport via proton symport (CYSt2r)
   L-Cysteine [extracellular space] + H+ [extracellular space] → L-Cysteine [cytosol] + H+ [cytosol]

DALA transport
1. D-alanine transport via proton symport (DALAt2r)
   D-Alanine [extracellular space] + H+ [extracellular space] → D-Alanine [cytosol] + H+ [cytosol]

DGLU transport
1. D glutamate transport in via proton symport (GLU_Dt2)
   D-Glutamate [extracellular space] + H+ [extracellular space] → D-Glutamate [cytosol] + H+ [cytosol]

HIS transport
1. L-histidine transport via ABC system (HISabc), EC 3.6.3.21
   ATP C10H12N5O13P3 [cytosol] + H2O [cytosol] + L-Histidine [extracellular space] → ADP C10H12N5O10P2 [cytosol] + H+ [cytosol] + L-Histidine [cytosol] + Phosphate [cytosol]
   Genes: ABAYE1177 or ABAYE1180 or ABAYE1179 or ABAYE1178
2. L histidine reversible transport via proton symport (HISt2r)
   H+ [extracellular space] + L-Histidine [extracellular space] → H+ [cytosol] + L-Histidine [cytosol]

ILE transport
1. L-isoleucine transport via ABC system (ILEabc)
   ATP C10H12N5O13P3 [cytosol] + H2O [cytosol] + L-Isoleucine [extracellular space] → ADP C10H12N5O10P2 [cytosol] + H+ [cytosol] + L-Isoleucine [cytosol] + Phosphate [cytosol]
2. L isoleucine reversible transport via proton symport (ILEt2r)
   H+ [extracellular space] + L-Isoleucine [extracellular space] → H+ [cytosol] + L-Isoleucine [cytosol]
   Genes: ABAYE1619

LEU transport
1. L-leucine transport via ABC system (LEUabc)
   ATP C10H12N5O13P3 [cytosol] + H2O [cytosol] + L-Leucine [extracellular space] → ADP C10H12N5O10P2 [cytosol] + H+ [cytosol] + L-Leucine [cytosol] + Phosphate [cytosol]
2. L leucine reversible transport via proton symport (LEUt2r)
   H+ [extracellular space] + L-Leucine [extracellular space] → H+ [cytosol] + L-Leucine [cytosol]
   Genes: ABAYE1619

LYS transport
1. L-lysine transport via ABC system (LYSabc), EC 3.6.3.21
   ATP C10H12N5O13P3 [cytosol] + H2O [cytosol] + L-Lysine [extracellular space] → ADP C10H12N5O10P2 [cytosol] + H+ [cytosol] + L-Lysine [cytosol] + Phosphate [cytosol]
   Genes: ABAYE2253
2. L lysine transport out via proton antiport reversible (LYSt3r)
   H+ [extracellular space] + L-Lysine [cytosol] ⇌ H+ [cytosol] + L-Lysine [extracellular space]
   Genes: ABAYE0237 or ABAYE2263 or ABAYE2673

MET transport
1. L-methionine transport via ABC system (METabc)
   ATP C10H12N5O13P3 [cytosol] + H2O [cytosol] + L-Methionine [extracellular space] → ADP C10H12N5O10P2 [cytosol] + H+ [cytosol] + L-Methionine [cytosol] + Phosphate [cytosol]
   Genes: (ABAYE1365 or ABAYE2168 or ABAYE2167 or ABAYE2638) and (ABAYE2170 or ABAYE1363)
2. L methionine reversible transport via proton symport (METt2r)
   H+ [extracellular space] + L-Methionine [extracellular space] → H+ [cytosol] + L-Methionine [cytosol]

PHE transport
1. L phenylalanine reversible transport via proton symport (PHEt2r)
   H+ [extracellular space] + L-Phenylalanine [extracellular space] → H+ [cytosol] + L-Phenylalanine [cytosol]
   Genes: ABAYE1600 and (ABAYE1031 or ABAYE0069 or ABAYE0720)
2. L-phenylalanine transport via diffusion (extracellular to cytosol) (PHEtec)
   L-Phenylalanine [extracellular space] → L-Phenylalanine [cytosol]

SER transport
1. L-serine transport via ABC system (SERabc)
   ATP C10H12N5O13P3 [cytosol] + H2O [cytosol] + L-Serine [extracellular space] → ADP C10H12N5O10P2 [cytosol] + H+ [cytosol] + Phosphate [cytosol] + L-Serine [cytosol]
2. L serine reversible transport via proton symport (SERt2r)
   H+ [extracellular space] + L-Serine [extracellular space] → H+ [cytosol] + L-Serine [cytosol]

THR transport
1. L-threonine transport via ABC system (THRabc)
   ATP C10H12N5O13P3 [cytosol] + H2O [cytosol] + L-Threonine [extracellular space] → ADP C10H12N5O10P2 [cytosol] + H+ [cytosol] + Phosphate [cytosol] + L-Threonine [cytosol]
2. L threonine reversible transport via proton symport (THRt2r)
   H+ [extracellular space] + L-Threonine [extracellular space] → H+ [cytosol] + L-Threonine [cytosol]

TRP transport
1. L tryptophan reversible transport via proton symport (TRPt2r)
   H+ [extracellular space] + L-Tryptophan [extracellular space] → H+ [cytosol] + L-Tryptophan [cytosol]
   Genes: ABAYE1031 or ABAYE0069 or ABAYE0720

TYR transport
1. L tyrosine reversible transport via proton symport (TYRt2r)
   H+ [extracellular space] + L-Tyrosine [extracellular space] → H+ [cytosol] + L-Tyrosine [cytosol]
   Genes: ABAYE1031 or ABAYE0069 or ABAYE0720
2. L-tyrosine transport (TYRt)
   L-Tyrosine [extracellular space] → L-Tyrosine [cytosol]

VAL transport
1. L-valine transport via ABC system (VALabc)
   ATP C10H12N5O13P3 [cytosol] + H2O [cytosol] + L-Valine [extracellular space] → ADP C10H12N5O10P2 [cytosol] + H+ [cytosol] + Phosphate [cytosol] + L-Valine [cytosol]
2. L valine reversible transport via proton symport (VALt2r)
   H+ [extracellular space] + L-Valine [extracellular space] → H+ [cytosol] + L-Valine [cytosol]
   Genes: ABAYE1619

DSER transport
1. D-serine transport via proton symport (DSERt2)
   H+ [extracellular space] + D-Serine [extracellular space] → H+ [cytosol] + D-Serine [cytosol]

ORN transport
1. Ornithine transport via ABC system (ORNabc), EC 3.6.3.21
   ATP C10H12N5O13P3 [cytosol] + H2O [cytosol] + Ornithine [extracellular space] → ADP C10H12N5O10P2 [cytosol] + H+ [cytosol] + Ornithine [cytosol] + Phosphate [cytosol]
   Genes: ABAYE2253

PTRC transport
1. Putrescine transport via ABC system (PTRCabc), EC 3.6.3.31
   ATP C10H12N5O13P3 [cytosol] + H2O [cytosol] + Putrescine [extracellular space] → ADP C10H12N5O10P2 [cytosol] + H+ [cytosol] + Phosphate [cytosol] + Putrescine [cytosol]

SPRMD transport
1. Spermidine transport via ABC system (SPMDabc), EC 3.6.3.31
   ATP C10H12N5O13P3 [cytosol] + H2O [cytosol] + Spermidine [extracellular space] → ADP C10H12N5O10P2 [cytosol] + H+ [cytosol] + Phosphate [cytosol] + Spermidine [cytosol]

UREA transport
1. Urea transport via facilitate diffusion (UREAt)
   Urea CH4N2O [extracellular space] → Urea CH4N2O [cytosol]

CHOLINE transport
1. Choline transport via proton symport (CHLt2)
   Choline C5H14NO [extracellular space] + H+ [extracellular space] → Choline C5H14NO [cytosol] + H+ [cytosol]
   Genes: ABAYE2963 or (ABAYE2864 or ABAYE2865 or ABAYE0190)

ADN transport
1. Adenosine transport in via proton symport (ADNt2)
   Adenosine [extracellular space] + H+ [extracellular space] → Adenosine [cytosol] + H+ [cytosol]

CYTD transport
1. Cytidine transport in via proton symport (CYTDt2)
   Cytidine [extracellular space] + H+ [extracellular space] → Cytidine [cytosol] + H+ [cytosol]

DA transport
1. Deoxyadenosine transport in via proton symport (DADNt2)
   Deoxyadenosine [extracellular space] + H+ [extracellular space] → Deoxyadenosine [cytosol] + H+ [cytosol]

DC transport
1. Deoxycytidine transport in via proton symport (DCYTt2)
   Deoxycytidine [extracellular space] + H+ [extracellular space] → Deoxycytidine [cytosol] + H+ [cytosol]

DG transport
1. Deoxyguanosine transport in via proton symport (DGSNt2)
   Deoxyguanosine [extracellular space] + H+ [extracellular space] → Deoxyguanosine [cytosol] + H+ [cytosol]

DT transport
1. Thymidine transport in via proton symport (THMDt2)
   H+ [extracellular space] + Thymidine C10H14N2O5 [extracellular space] → H+ [cytosol] + Thymidine C10H14N2O5 [cytosol]

DU transport
1. Deoxyuridine transport in via proton symport (DURIt2)
   Deoxyuridine [extracellular space] + H+ [extracellular space] → Deoxyuridine [cytosol] + H+ [cytosol]

GSN transport
1. Guanosine transport in via proton symport (GSNt2)
   Guanosine [extracellular space] + H+ [extracellular space] → Guanosine [cytosol] + H+ [cytosol]

URI transport
1. Uridine transport in via proton symport (URIt2)
   H+ [extracellular space] + Uridine [extracellular space] → H+ [cytosol] + Uridine [cytosol]

CT transport
1. Cytosine transport in via proton symport (CSNt2)
   Cytosine [extracellular space] + H+ [extracellular space] → Cytosine [cytosol] + H+ [cytosol]
   Genes: ABAYE2331 or ABAYE2145

XAN transport
1. Xanthine transport in via proton symport (XANt2)
   H+ [extracellular space] + Xanthine [extracellular space] → H+ [cytosol] + Xanthine [cytosol]
   Genes: ABAYE0645

URA transport
1. Uracil transport in via proton symport (URAt2)
   H+ [extracellular space] + Uracil [extracellular space] → H+ [cytosol] + Uracil [cytosol]
   Genes: ABAYE0027 or (ABAYE2331 or ABAYE2145)

TR transport
1. Taurine transport via ABC system (TAURabc), EC 3.6.3.36
   ATP C10H12N5O13P3 [cytosol] + H2O [cytosol] + Taurine C2H7NO3S [extracellular space] → ADP C10H12N5O10P2 [cytosol] + H+ [cytosol] + Phosphate [cytosol] + Taurine C2H7NO3S [cytosol]
   Genes: tauB or ABAYE2210 or ABAYE2212 or ((ABAYE3841 or ABAYE3840) and ABAYE3843 and ssuB)

ETHA transport
1. Ethanolamine transport inout via proton symport (ETHAt6)
   Ethanolamine [extracellular space] + H+ [extracellular space] → Ethanolamine [cytosol] + H+ [cytosol]

BETAINE transport
1. Glycine betaine transport via ABC system (GLYBabc)
   ATP C10H12N5O13P3 [cytosol] + Glycine betaine [extracellular space] + H2O [cytosol] → ADP C10H12N5O10P2 [cytosol] + Glycine betaine [cytosol] + H+ [cytosol] + Phosphate [cytosol]
   Genes: ABAYE3090

BZ transport
1. Benzoate transport (diffusion) (BZt)
   Benzoate [extracellular space] → Benzoate [cytosol]

Cyanoamino acid metabolism
1. GGGTPP1
   N-Carbamoyl-beta-alanine + L-Glutamate + H+ → Gamma-Glutamyl-beta-cyanoalanine  (cytosol)
   Genes: ABAYE2905
2. GGGTPP2
   3-Aminopropiononitrile + L-Glutamate + H+ → Gamma-Glutamyl-beta-aminopropiononitrile  (cytosol)
   Genes: ABAYE2905

Glycolysis/Gluconeogensis/Butanoate metabolism
1. Acetolactate synthase (step 1) (ACLSa)
   H+ + Pyruvate + Thiamine diphosphate → 2-(alpha-Hydroxyethyl)thiamine diphosphate + CO2  (cytosol)

Fatty acid biosynthesis             (nonanoic acid; c9:0)
1. NONACP
   3 Malonyl-[acyl-carrier protein] + 6 NADPH + Propanoyl-ACP → 3 Acyl carrier protein + 3 CO2 + 6 NADP+ + Nonanoyl-ACP  (cytosol)
   Genes: ABAYE1514 or ABAYE1706 or ABAYE2246 or (ABAYE2992 and ABAYE3250 and ABAYE2951 and ABAYE2562 and ABAYE1586)

Fatty acid biosynthesis             (decanoic acid; c10:0)
1. DECACP
   Acetyl-ACP + 4 Malonyl-[acyl-carrier protein] + 8 NADPH → 4 Acyl carrier protein + 4 CO2 + Decanoyl acyl carrier protein + 8 NADP+  (cytosol)
   Genes: ABAYE1514 or ABAYE1706 or ABAYE2246 or (ABAYE2992 and ABAYE3250 and ABAYE2951 and ABAYE2562 and ABAYE1586)

Fatty acid biosynthesis         (undecanoic acid; c11:0)
1. UNDACP
   4 Malonyl-[acyl-carrier protein] + 8 NADPH + Propanoyl-ACP → 4 Acyl carrier protein + 4 CO2 + 8 NADP+ + Undecanoyl-ACP  (cytosol)
   Genes: ABAYE1514 or ABAYE1706 or ABAYE2246 or (ABAYE2992 and ABAYE3250 and ABAYE2951 and ABAYE2562 and ABAYE1586)

Fatty acid biosynthesis         (dodecanoic acid; c12:0)
1. DODECACP
   Acetyl-ACP + 5 Malonyl-[acyl-carrier protein] + 10 NADPH → 5 Acyl carrier protein + 5 CO2 + Dodecanoyl-ACP + 10 NADP+  (cytosol)
   Genes: ABAYE1514 or ABAYE1706 or ABAYE2246 or (ABAYE2992 and ABAYE3250 and ABAYE2951 and ABAYE2562 and ABAYE1586)

Fatty acid biosynthesis           (tridecanoic acid; c13:0)
1. TRIACP
   5 Malonyl-[acyl-carrier protein] + 10 NADPH + Propanoyl-ACP → 5 Acyl carrier protein + 5 CO2 + 10 NADP+ + Tridecanoyl-ACP  (cytosol)
   Genes: ABAYE1514 or ABAYE1706 or ABAYE2246 or (ABAYE2992 and ABAYE3250 and ABAYE2951 and ABAYE2562 and ABAYE1586)

Fatty acid biosynthesis       (tetradecanoic acid; c14:0)
1. TETACP
   Acetyl-ACP + 6 Malonyl-[acyl-carrier protein] + 12 NADPH → 6 Acyl carrier protein + 6 CO2 + 12 NADP+ + Tetradecanoyl-ACP  (cytosol)
   Genes: ABAYE1514 or ABAYE1706 or ABAYE2246 or (ABAYE2992 and ABAYE3250 and ABAYE2951 and ABAYE2562 and ABAYE1586)

Fatty acid biosynthesis     (pentadecanoic acid; c15:0)
1. PENACP
   6 Malonyl-[acyl-carrier protein] + 12 NADPH + Propanoyl-ACP → 6 Acyl carrier protein + 6 CO2 + 12 NADP+ + Pentadecanoyl-ACP  (cytosol)
   Genes: ABAYE1514 or ABAYE1706 or ABAYE2246 or (ABAYE2992 and ABAYE3250 and ABAYE2951 and ABAYE2562 and ABAYE1586)

Fatty acid biosynthesis     (pentadecenoic acid; c15:1)
1. PENEACP
   6 Malonyl-[acyl-carrier protein] + 11 NADPH + Propanoyl-ACP → 6 Acyl carrier protein + 6 CO2 + 11 NADP+ + Pentadecenoyl-ACP  (cytosol)
   Genes: ABAYE1514 or ABAYE1706 or ABAYE2246 or (ABAYE2992 and ABAYE3250 and ABAYE2951 and ABAYE2562 and ABAYE1586)

Fatty acid biosynthesis      (hexadecanoic acid; c16:0)
1. HEXACP
   Acetyl-ACP + 7 Malonyl-[acyl-carrier protein] + 14 NADPH → 7 Acyl carrier protein + 7 CO2 + Hexanoyl acyl carrier protein + 14 NADP+  (cytosol)
   Genes: ABAYE1514 or ABAYE1706 or ABAYE2246 or (ABAYE2992 and ABAYE3250 and ABAYE2951 and ABAYE2562 and ABAYE1586)

Fatty acid biosynthesis      (hexadecenoic acid; c16:1)
1. HEXEACP
   Acetyl-ACP + 7 Malonyl-[acyl-carrier protein] + 13 NADPH → 7 Acyl carrier protein + 7 CO2 + Hexadecenoyl-ACP + 13 NADP+  (cytosol)
   Genes: ABAYE1514 or ABAYE1706 or ABAYE2246 or (ABAYE2992 and ABAYE3250 and ABAYE2951 and ABAYE2562 and ABAYE1586)

Fatty acid biosynthesis     (heptadecanoic acid; c17:0)
1. HEPACP
   7 Malonyl-[acyl-carrier protein] + 14 NADPH + Propanoyl-ACP → 7 Acyl carrier protein + 7 CO2 + Heptadecanoyl-ACP + 14 NADP+  (cytosol)
   Genes: ABAYE1514 or ABAYE1706 or ABAYE2246 or (ABAYE2992 and ABAYE3250 and ABAYE2951 and ABAYE2562 and ABAYE1586)

Fatty acid biosynthesis     (heptadecenoic acid; c17:1)
1. HEPEACP
   7 Malonyl-[acyl-carrier protein] + 13 NADPH + Propanoyl-ACP → 7 Acyl carrier protein + 7 CO2 + Heptadecenoyl-ACP + 13 NADP+  (cytosol)
   Genes: ABAYE1514 or ABAYE1706 or ABAYE2246 or (ABAYE2992 and ABAYE3250 and ABAYE2951 and ABAYE2562 and ABAYE1586)

Fatty acid biosynthesis      (octadecanoic acid; c18:0)
1. OCTACP
   Acetyl-ACP + 8 Malonyl-[acyl-carrier protein] + 16 NADPH → 8 Acyl carrier protein + 8 CO2 + 16 NADP+ + Octanoyl acyl carrier protein  (cytosol)
   Genes: ABAYE1514 or ABAYE1706 or ABAYE2246 or (ABAYE2992 and ABAYE3250 and ABAYE2951 and ABAYE2562 and ABAYE1586)

Fatty acid biosynthesis      (octadecenoic acid; c18:1)
1. OCTEACP
   Acetyl-ACP + 8 Malonyl-[acyl-carrier protein] + 15 NADPH → 8 Acyl carrier protein + 8 CO2 + 15 NADP+ + Octadecenoyl-ACP  (cytosol)
   Genes: ABAYE1514 or ABAYE1706 or ABAYE2246 or (ABAYE2992 and ABAYE3250 and ABAYE2951 and ABAYE2562 and ABAYE1586)

Fatty acid biosynthesis     (nonadecanoic acid; c19:0)
1. NONAACP
   8 Malonyl-[acyl-carrier protein] + 16 NADPH + Propanoyl-ACP → 8 Acyl carrier protein + 8 CO2 + 16 NADP+ + Nonadecanoyl-ACP  (cytosol)
   Genes: ABAYE1514 or ABAYE1706 or ABAYE2246 or (ABAYE2992 and ABAYE3250 and ABAYE2951 and ABAYE2562 and ABAYE1586)

Fatty acid biosynthesis     (nonadecenoic acid; c19:1)
1. NONEACP
   8 Malonyl-[acyl-carrier protein] + 15 NADPH + Propanoyl-ACP → 8 Acyl carrier protein + 8 CO2 + 15 NADP+ + Nonadecenoyl-ACP  (cytosol)
   Genes: ABAYE1514 or ABAYE1706 or ABAYE2246 or (ABAYE2992 and ABAYE3250 and ABAYE2951 and ABAYE2562 and ABAYE1586)

Fatty acid biosynthesis          (eicosanoic acid; c20:0)
1. EICACP
   Acetyl-ACP + 9 Malonyl-[acyl-carrier protein] + 18 NADPH → 9 Acyl carrier protein + 9 CO2 + Eicosanoyl-ACP + 18 NADP+  (cytosol)
   Genes: ABAYE1514 or ABAYE1706 or ABAYE2246 or (ABAYE2992 and ABAYE3250 and ABAYE2951 and ABAYE2562 and ABAYE1586)

Fatty acid metabolism           (decanoic acid; c10:0)
1. DECACID
   ATP C10H12N5O13P3 + 5 CoA + Decanoic acid + 4 FAD + 4 NAD+ → 5 Acetyl-CoA + AMP C10H12N5O7P + 4 FADH2 + 4 NADH + Diphosphate  (cytosol)
   Genes: ABAYE3678 and ABAYE1145 and (ABAYE0436 or ABAYE1204) and (ABAYE1411 or ABAYE2460 or ABAYE3470) and (ABAYE0482 or ABAYE0915 or ABAYE2065 or ABAYE2290 or ABAYE2304 or ABAYE2311 or ABAYE2369 or ABAYE2370 or ABAYE2852 or ABAYE3186 or ABAYE3470 or ABAYE3763 or ABAYE3764) and ABAYE3097 and ABAYE3471

Fatty acid metabolism           (dodecanoic acid; c12:0)
1. DODECACID
   ATP C10H12N5O13P3 + 6 CoA + Dodecanoic acid + 5 FAD + 5 NAD+ → 6 Acetyl-CoA + AMP C10H12N5O7P + 5 FADH2 + 5 NADH + Diphosphate  (cytosol)
   Genes: ABAYE3678 and ABAYE1145 and (ABAYE0436 or ABAYE1204) and (ABAYE1411 or ABAYE2460 or ABAYE3470) and (ABAYE0482 or ABAYE0915 or ABAYE2065 or ABAYE2290 or ABAYE2304 or ABAYE2311 or ABAYE2369 or ABAYE2370 or ABAYE2852 or ABAYE3186 or ABAYE3470 or ABAYE3763 or ABAYE3764) and ABAYE3097 and ABAYE3471

Fatty acid metabolism        (tetradecanoic acid; c14:0)
1. TETDECACID
   ATP C10H12N5O13P3 + 7 CoA + 6 FAD + 6 NAD+ + Tetradecanoic acid → 7 Acetyl-CoA + AMP C10H12N5O7P + 6 FADH2 + 6 NADH + Diphosphate  (cytosol)
   Genes: ABAYE3678 and ABAYE1145 and (ABAYE0436 or ABAYE1204) and (ABAYE1411 or ABAYE2460 or ABAYE3470) and (ABAYE0482 or ABAYE0915 or ABAYE2065 or ABAYE2290 or ABAYE2304 or ABAYE2311 or ABAYE2369 or ABAYE2370 or ABAYE2852 or ABAYE3186 or ABAYE3470 or ABAYE3763 or ABAYE3764) and ABAYE3097 and ABAYE3471

Fatty acid metabolism      (pentadecanoic acid; c15:0)
1. PENDECACID
   ATP C10H12N5O13P3 + 7 CoA + 6 FAD + 6 NAD+ + Pentadecanoic acid → 6 Acetyl-CoA + AMP C10H12N5O7P + 6 FADH2 + 6 NADH + Propanoyl-CoA + Diphosphate  (cytosol)
   Genes: ABAYE3678 and ABAYE1145 and (ABAYE0436 or ABAYE1204) and (ABAYE1411 or ABAYE2460 or ABAYE3470) and (ABAYE0482 or ABAYE0915 or ABAYE2065 or ABAYE2290 or ABAYE2304 or ABAYE2311 or ABAYE2369 or ABAYE2370 or ABAYE2852 or ABAYE3186 or ABAYE3470 or ABAYE3763 or ABAYE3764) and ABAYE3097 and ABAYE3471

Fatty acid metabolism       (hexadecanoic acid; c16:0)
1. HEXDECACID
   ATP C10H12N5O13P3 + 8 CoA + 7 FAD + Hexadecanoic acid + 7 NAD+ → 8 Acetyl-CoA + AMP C10H12N5O7P + 7 FADH2 + 7 NADH + Diphosphate  (cytosol)
   Genes: ABAYE3678 and ABAYE1145 and (ABAYE0436 or ABAYE1204) and (ABAYE1411 or ABAYE2460 or ABAYE3470) and (ABAYE0482 or ABAYE0915 or ABAYE2065 or ABAYE2290 or ABAYE2304 or ABAYE2311 or ABAYE2369 or ABAYE2370 or ABAYE2852 or ABAYE3186 or ABAYE3470 or ABAYE3763 or ABAYE3764) and ABAYE3097 and ABAYE3471

Fatty acid metabolism       (hexadecenoic acid; c16:1)
1. HEXEDECACID
   ATP C10H12N5O13P3 + 8 CoA + 7 FAD + Hexadecenoic acid + 7 NAD+ → 8 Acetyl-CoA + AMP C10H12N5O7P + 7 FADH2 + 7 NADH + Diphosphate  (cytosol)
   Genes: ABAYE3678 and ABAYE1145 and (ABAYE0436 or ABAYE1204) and (ABAYE1411 or ABAYE2460 or ABAYE3470) and (ABAYE0482 or ABAYE0915 or ABAYE2065 or ABAYE2290 or ABAYE2304 or ABAYE2311 or ABAYE2369 or ABAYE2370 or ABAYE2852 or ABAYE3186 or ABAYE3470 or ABAYE3763 or ABAYE3764) and ABAYE3097 and ABAYE3471

Fatty acid metabolism       (heptadecanoic acid; c17:0)
1. HEPDECACID
   ATP C10H12N5O13P3 + 8 CoA + 7 FAD + Heptadecanoic acid + 7 NAD+ → 7 Acetyl-CoA + AMP C10H12N5O7P + 7 FADH2 + 7 NADH + Propanoyl-CoA + Diphosphate  (cytosol)
   Genes: ABAYE3678 and ABAYE1145 and (ABAYE0436 or ABAYE1204) and (ABAYE1411 or ABAYE2460 or ABAYE3470) and (ABAYE0482 or ABAYE0915 or ABAYE2065 or ABAYE2290 or ABAYE2304 or ABAYE2311 or ABAYE2369 or ABAYE2370 or ABAYE2852 or ABAYE3186 or ABAYE3470 or ABAYE3763 or ABAYE3764) and ABAYE3097 and ABAYE3471

Fatty acid metabolism       (heptadecenoic acid; c17:1)
1. HEPEDECACID
   ATP C10H12N5O13P3 + 8 CoA + 7 FAD + Heptadecenoic acid + 7 NAD+ → 7 Acetyl-CoA + AMP C10H12N5O7P + 7 FADH2 + 7 NADH + Propanoyl-CoA + Diphosphate  (cytosol)
   Genes: ABAYE3678 and ABAYE1145 and (ABAYE0436 or ABAYE1204) and (ABAYE1411 or ABAYE2460 or ABAYE3470) and (ABAYE0482 or ABAYE0915 or ABAYE2065 or ABAYE2290 or ABAYE2304 or ABAYE2311 or ABAYE2369 or ABAYE2370 or ABAYE2852 or ABAYE3186 or ABAYE3470 or ABAYE3763 or ABAYE3764) and ABAYE3097 and ABAYE3471

Fatty acid metabolism        (octadecanoic acid; c18:0)
1. OCTDECACID
   ATP C10H12N5O13P3 + 9 CoA + 8 FAD + 8 NAD+ + Octadecanoic acid → 9 Acetyl-CoA + AMP C10H12N5O7P + 8 FADH2 + 8 NADH + Diphosphate  (cytosol)
   Genes: ABAYE3678 and ABAYE1145 and (ABAYE0436 or ABAYE1204) and (ABAYE1411 or ABAYE2460 or ABAYE3470) and (ABAYE0482 or ABAYE0915 or ABAYE2065 or ABAYE2290 or ABAYE2304 or ABAYE2311 or ABAYE2369 or ABAYE2370 or ABAYE2852 or ABAYE3186 or ABAYE3470 or ABAYE3763 or ABAYE3764) and ABAYE3097 and ABAYE3471

Fatty acid metabolism        (octadecenoic acid; c18:1)
1. OCTEDECACID
   ATP C10H12N5O13P3 + 9 CoA + 8 FAD + 8 NAD+ + Octadecenoic acid → 9 Acetyl-CoA + AMP C10H12N5O7P + 8 FADH2 + 8 NADH + Diphosphate  (cytosol)
   Genes: ABAYE3678 and ABAYE1145 and (ABAYE0436 or ABAYE1204) and (ABAYE1411 or ABAYE2460 or ABAYE3470) and (ABAYE0482 or ABAYE0915 or ABAYE2065 or ABAYE2290 or ABAYE2304 or ABAYE2311 or ABAYE2369 or ABAYE2370 or ABAYE2852 or ABAYE3186 or ABAYE3470 or ABAYE3763 or ABAYE3764) and ABAYE3097 and ABAYE3471

Transport, Extracellular
1. Ammonia reversible transport (NH4t)
   Ammonium [extracellular space] ⇌ Ammonium [cytosol]
   Genes: ABAYE0735 or ABAYE3548
2. H2O transport via diffusion (H2Ot)
   H2O [extracellular space] ⇌ H2O [cytosol]